Cell Envelope Biosynthesis in an organism or community that the file does not name
Subsystem of bin_38 (hariszaf/microbetag), a genome-scale metabolic model of an organism or community that the file does not name. It holds 44 reactions and 24 genes.
The model file names no subsystems; reactions are grouped by the subsystem or pathway that their identifiers have in BiGG, VMH, KEGG or MetaCyc, so a group may be only a fragment of its pathway.

reaction | equation | compartment | EC | gene rule | PMID
ALAALAr: D-alanine-D-alanine ligase (reversible) | 2 D-Alanine + ATP <=> ADP + D-Alanyl-D-alanine + H+ + Phosphate | cytosol | 6.3.2.4 | bin_38_peg_1221 | -
UGMDDS: UDP-N-acetylmuramoyl-L-alanyl-D-glutamyl-meso-2,6-diaminopimeloyl-D-alanyl-D-alanine synthetase | D-Alanyl-D-alanine + ATP + UDP-N-acetylmuramoyl-L-alanyl-D-gamma-glutamyl-meso-2,6-diaminopimelate => ADP + H+ + Phosphate + UDP-N-acetylmuramoyl-L-alanyl-D-glutamyl-meso-2,6-diaminopimeloyl-D-alanyl-D-alanine | cytosol | 6.3.2.10 | bin_38_peg_2802 | -
PAPPT3: Phospho-N-acetylmuramoyl-pentapeptide-transferase (meso-2,6-diaminopimelate) | Undecaprenyl phosphate + UDP-N-acetylmuramoyl-L-alanyl-D-glutamyl-meso-2,6-diaminopimeloyl-D-alanyl-D-alanine => Undecaprenyl-diphospho-N-acetylmuramoyl-L-alanyl-D-glutamyl-meso-2,6-diaminopimeloyl-D-alanyl-D-alanine + UMP | cytosol | 2.7.8.13 | bin_38_peg_2803 | -
UAGPT3: UDP-N-acetylglucosamine-N-acetylmuramyl-(pentapeptide)pyrophosphoryl-undecaprenol N-acetylglucosamine transferase | UDP-N-acetyl-D-glucosamine + Undecaprenyl-diphospho-N-acetylmuramoyl-L-alanyl-D-glutamyl-meso-2,6-diaminopimeloyl-D-alanyl-D-alanine => H+ + Undecaprenyl-diphospho-N-acetylmuramoyl-(N-acetylglucosamine)-L-ala-D-glu-meso-2,6-diaminopimeloyl-D-ala-D-ala + UDP | cytosol | 2.4.1.227 | bin_38_peg_2805 | -
FACOAL100t2pp: Fatty-acid-CoA ligase (decanoate transport via vectoral Co-A coupling) | ATP [cytosol] + CoA [cytosol] + Decanoate (n-C10:0) [periplasm] + H+ [periplasm] => AMP [cytosol] + Decanoyl-CoA (n-C10:0CoA) [cytosol] + H+ [cytosol] + Diphosphate [cytosol] | several | - | bin_38_peg_2165 | -
FACOAE100: Fatty-acid-CoA thioesterase (decanoate) | Decanoyl-CoA (n-C10:0CoA) + H2O => CoA + Decanoate (n-C10:0) + H+ | cytosol | 3.1.2.2 | bin_38_peg_889 | -
FACOAL120t2pp: Fatty-acid-CoA ligase (dodecanoate transport via vectoral Co-A coupling) | ATP [cytosol] + CoA [cytosol] + Dodecanoate (n-C12:0) [periplasm] + H+ [periplasm] => AMP [cytosol] + Dodecanoyl-CoA (n-C12:0CoA) [cytosol] + H+ [cytosol] + Diphosphate [cytosol] | several | - | bin_38_peg_2165 | -
FACOAE120: Fatty-acid-CoA thioesterase (dodecanoate) | Dodecanoyl-CoA (n-C12:0CoA) + H2O => CoA + Dodecanoate (n-C12:0) + H+ | cytosol | 3.1.2.2 | bin_38_peg_889 | -
AACPS7: Acyl-[acyl-carrier-protein] synthetase  (n-C12:0) | Acyl carrier protein + ATP + Dodecanoate (n-C12:0) => AMP + Dodecanoyl-ACP (n-C12:0ACP) + Diphosphate | cytosol | 6.2.1. | bin_38_peg_2030 | -
FACOAL140t2pp: Fatty-acid-CoA ligase (tetradecanoate transport via vectoral Co-A coupling) | ATP [cytosol] + CoA [cytosol] + H+ [periplasm] + Tetradecanoate (n-C14:0) [periplasm] => AMP [cytosol] + H+ [cytosol] + Diphosphate [cytosol] + Tetradecanoyl-CoA (n-C14:0CoA) [cytosol] | several | - | bin_38_peg_2165 | -
FACOAE140: Fatty-acid-CoA thioesterase (tetradecanoate) | H2O + Tetradecanoyl-CoA (n-C14:0CoA) => CoA + H+ + Tetradecanoate (n-C14:0) | cytosol | 3.1.2.2 | bin_38_peg_1169 or bin_38_peg_889 | -
FACOAL141t2pp: Fatty-acid-CoA ligase (tetradecenoate transport via vectoral Co-A coupling) | ATP [cytosol] + CoA [cytosol] + H+ [periplasm] + Tetradecenoate (n-C14:1) [periplasm] => AMP [cytosol] + H+ [cytosol] + Diphosphate [cytosol] + Tetradecenoyl-CoA (n-C14:1CoA) [cytosol] | several | - | bin_38_peg_2165 | -
FACOAE141: Fatty-acid-CoA thioesterase (tetradecenoate) | H2O + Tetradecenoyl-CoA (n-C14:1CoA) => CoA + H+ + Tetradecenoate (n-C14:1) | cytosol | - | bin_38_peg_889 | -
AACPS2: Acyl-[acyl-carrier-protein] synthetase  (n-C14:1) | Acyl carrier protein + ATP + Tetradecenoate (n-C14:1) => AMP + Diphosphate + Cis-tetradec-7-enoyl-[acyl-carrier protein] (n-C14:1) | cytosol | 6.2.1.20 | bin_38_peg_2030 | -
FACOAL160t2pp: Fatty-acid-CoA ligase (hexadecanoate transport via vectoral Co-A coupling) | ATP [cytosol] + CoA [cytosol] + H+ [periplasm] + Hexadecanoate (n-C16:0) [periplasm] => AMP [cytosol] + H+ [cytosol] + Palmitoyl-CoA (n-C16:0CoA) [cytosol] + Diphosphate [cytosol] | several | - | bin_38_peg_2165 | -
FACOAE160: Fatty-acid-CoA thioesterase (hexadecanoate) | H2O + Palmitoyl-CoA (n-C16:0CoA) => CoA + H+ + Hexadecanoate (n-C16:0) | cytosol | 3.1.2.2, 3.1.2.22 | bin_38_peg_1169 or bin_38_peg_669 or bin_38_peg_889 | -
FACOAL161t2pp: Fatty-acid-CoA ligase (hexadecenoate transport via vectoral Co-A coupling) | ATP [cytosol] + CoA [cytosol] + H+ [periplasm] + Hexadecenoate (n-C16:1) [periplasm] => AMP [cytosol] + H+ [cytosol] + Hexadecenoyl-CoA (n-C16:1CoA) [cytosol] + Diphosphate [cytosol] | several | - | bin_38_peg_2165 | -
FACOAE161: Fatty-acid-CoA thioesterase (hexadecenoate) | H2O + Hexadecenoyl-CoA (n-C16:1CoA) => CoA + H+ + Hexadecenoate (n-C16:1) | cytosol | - | bin_38_peg_1169 or bin_38_peg_889 | -
AACPS4: Acyl-[acyl-carrier-protein] synthetase  (n-C16:1) | Acyl carrier protein + ATP + Hexadecenoate (n-C16:1) => AMP + Cis-hexadec-9-enoyl-[acyl-carrier protein] (n-C16:1) + Diphosphate | cytosol | - | bin_38_peg_2030 | -
FACOAL180t2pp: Fatty-acid-CoA ligase (octadecanoate transport via vectoral Co-A coupling) | ATP [cytosol] + CoA [cytosol] + H+ [periplasm] + Octadecanoate (n-C18:0) [periplasm] => AMP [cytosol] + H+ [cytosol] + Diphosphate [cytosol] + Stearoyl-CoA (n-C18:0CoA) [cytosol] | several | - | bin_38_peg_2165 | -
FACOAE180: Fatty-acid-CoA thioesterase (octadecanoate) | H2O + Stearoyl-CoA (n-C18:0CoA) => CoA + H+ + Octadecanoate (n-C18:0) | cytosol | 3.1.2.2 | bin_38_peg_889 | -
FACOAL181t2pp: Fatty-acid-CoA ligase (octadecenoate transport via vectoral Co-A coupling) | ATP [cytosol] + CoA [cytosol] + H+ [periplasm] + Octadecenoate (n-C18:1) [periplasm] => AMP [cytosol] + H+ [cytosol] + Octadecenoyl-CoA (n-C18:1CoA) [cytosol] + Diphosphate [cytosol] | several | - | bin_38_peg_2165 | -
FACOAE181: Fatty-acid-CoA thioesterase (octadecenoate) | H2O + Octadecenoyl-CoA (n-C18:1CoA) => CoA + H+ + Octadecenoate (n-C18:1) | cytosol | - | bin_38_peg_889 | -
FACOAL60t2pp: Fatty-acid-CoA ligase (hexanoate transport via vectoral Co-A coupling) | ATP [cytosol] + CoA [cytosol] + H+ [periplasm] + Hexanoate (n-C6:0) [periplasm] => AMP [cytosol] + H+ [cytosol] + Hexanoyl-CoA (n-C6:0CoA) [cytosol] + Diphosphate [cytosol] | several | - | bin_38_peg_2165 | -
FACOAE60: Fatty-acid-CoA thioesterase (hexanoate) | H2O + Hexanoyl-CoA (n-C6:0CoA) => CoA + H+ + Hexanoate (n-C6:0) | cytosol | - | bin_38_peg_889 | -
FACOAL80t2pp: Fatty-acid-CoA ligase (octanoate transport via vectoral Co-A coupling) | ATP [cytosol] + CoA [cytosol] + H+ [periplasm] + Octanoate (n-C8:0) [periplasm] => AMP [cytosol] + H+ [cytosol] + Octanoyl-CoA (n-C8:0CoA) [cytosol] + Diphosphate [cytosol] | several | - | bin_38_peg_2165 | -
FACOAE80: Fatty-acid-CoA thioesterase (octanoate) | H2O + Octanoyl-CoA (n-C8:0CoA) => CoA + H+ + Octanoate (n-C8:0) | cytosol | - | bin_38_peg_889 | -
AACPS9: Acyl-[acyl-carrier-protein] synthetase  (n-C8:0) | Acyl carrier protein + ATP + Octanoate (n-C8:0) => AMP + Octanoyl-ACP (n-C8:0ACP) + Diphosphate | cytosol | 6.2.1. | bin_38_peg_2030 | -
FA80ACPHi: Fatty-acyl-ACP hydrolase | H2O + Octanoyl-ACP (n-C8:0ACP) => Acyl carrier protein + H+ + Octanoate (n-C8:0) | cytosol | 3.1.2.21 | - | -
G1PACT: Glucosamine-1-phosphate N-acetyltransferase | Acetyl-CoA + D-Glucosamine 1-phosphate => N-Acetyl-D-glucosamine 1-phosphate + CoA + H+ | cytosol | 2.3.1.157, 2.3.1.4 | bin_38_peg_1716 | -
UAGDP: UDP-N-acetylglucosamine diphosphorylase | N-Acetyl-D-glucosamine 1-phosphate + H+ + UTP => Diphosphate + UDP-N-acetyl-D-glucosamine | cytosol | 2.7.7.23 | bin_38_peg_1716 | -
UAGCVT: UDP-N-acetylglucosamine 1-carboxyvinyltransferase | Phosphoenolpyruvate + UDP-N-acetyl-D-glucosamine => Phosphate + UDP-N-acetyl-3-O-(1-carboxyvinyl)-D-glucosamine | cytosol | 2.5.1.7 | bin_38_peg_2080 | -
UAPGR: UDP-N-acetylenolpyruvoylglucosamine reductase | H+ + NADPH + UDP-N-acetyl-3-O-(1-carboxyvinyl)-D-glucosamine => NADP+ + UDP-N-acetylmuramate | cytosol | 1.3.1.98 | bin_38_peg_2238 | -
UAMAS: UDP-N-acetylmuramoyl-L-alanine synthetase | L-Alanine + ATP + UDP-N-acetylmuramate => ADP + H+ + Phosphate + UDP-N-acetylmuramoyl-L-alanine | cytosol | 6.3.2.8 | bin_38_peg_2806 or bin_38_peg_562 | -
UAMAGS: UDP-N-acetylmuramoyl-L-alanyl-D-glutamate synthetase | ATP + D-Glutamate + UDP-N-acetylmuramoyl-L-alanine => ADP + H+ + Phosphate + UDP-N-acetylmuramoyl-L-alanyl-D-glutamate | cytosol | 6.3.2.9 | bin_38_peg_496 | -
UAAGDS: UDP-N-acetylmuramoyl-L-alanyl-D-glutamyl-meso-2,6-diaminopimelate synthetase | Meso-2,6-Diaminoheptanedioate + ATP + UDP-N-acetylmuramoyl-L-alanyl-D-glutamate => ADP + H+ + Phosphate + UDP-N-acetylmuramoyl-L-alanyl-D-gamma-glutamyl-meso-2,6-diaminopimelate | cytosol | 6.3.2.13 | bin_38_peg_2801 | -
GALUi: UTP-glucose-1-phosphate uridylyltransferase (irreversible) | D-Glucose 1-phosphate + H+ + UTP => Diphosphate + UDPglucose | cytosol | 2.7.7.64, 2.7.7.9 | bin_38_peg_2254 | -
GF6PTA: Glutamine-fructose-6-phosphate transaminase | D-Fructose 6-phosphate + L-Glutamine => D-Glucosamine 6-phosphate + L-Glutamate | cytosol | 2.6.1.16 | bin_38_peg_1701 or bin_38_peg_3173 | -
PGAMT: Phosphoglucosamine mutase | D-Glucosamine 1-phosphate <=> D-Glucosamine 6-phosphate | cytosol | 5.4.2.10 | bin_38_peg_166 or bin_38_peg_1669 | -
MI1PP: Myo-inositol 1-phosphatase | H2O + 1D-myo-Inositol 1-phosphate => Myo-Inositol + Phosphate | cytosol | 3.1.3.25 | bin_38_peg_99 | -
UDCPDP: Undecaprenyl-diphosphatase | H2O + Undecaprenyl diphosphate => H+ + Phosphate + Undecaprenyl phosphate | cytosol | - | bin_38_peg_1573 | -
GDPMNH: GDP-mannose mannosyl hydrolase | GDP-D-mannose + H2O => GDP + H+ + D-Mannose | cytosol | - | - | -
GDPMNP: GDP-mannose phyrophosphatase | GDP-D-mannose + H2O => GMP + 2 H+ + D-Mannose 1-phosphate | cytosol | 3.6.1.-, 3.6.1.21 | - | -
MAN1PT2: Mannose-1-phosphate guanylyltransferase (GDP) | GDP + H+ + D-Mannose 1-phosphate => GDP-D-mannose + Phosphate | cytosol | 2.7.7.22 | bin_38_peg_2379 | -

Genes: bin_38_peg_2030, bin_38_peg_1221, bin_38_peg_889, bin_38_peg_1169, bin_38_peg_669, bin_38_peg_2165, bin_38_peg_1716, bin_38_peg_2254, bin_38_peg_1701, bin_38_peg_3173, bin_38_peg_2379, bin_38_peg_99, bin_38_peg_2803, bin_38_peg_166, bin_38_peg_1669, bin_38_peg_2801, bin_38_peg_2080, bin_38_peg_2805, bin_38_peg_496, bin_38_peg_2806, bin_38_peg_562, bin_38_peg_2238, bin_38_peg_1573, bin_38_peg_2802